# Fatty acid biosynthesis - Aminobacter sp. MDW-2
KEGG pathway amiw00061
Organism: Aminobacter sp. MDW-2 (Prokaryotes > Bacteria > Alphaproteobacteria > Aminobacter)
Projected from a reference pathway through KEGG orthologs, so not all of it need apply to this organism.
Only part of this genome's gene assignments is listed here.
Class: Metabolism > Lipid metabolism

[Reactions]
* Acetyl-[acyl-carrier protein] + Malonyl-[acyl-carrier protein] => Acetoacetyl-[acp]. Acetyl-[acyl-carrier protein] + Malonyl-[acyl-carrier protein] <=> Acetoacetyl-[acp] + CO2 + Acyl-carrier protein (R04355, EC 2.3.1.41). Catalysed by 3-oxoacyl-[acyl-carrier-protein] synthase I: fabB (H5P29_00060).
* (3R)-3-Hydroxybutanoyl-[acyl-carrier protein] <=> But-2-enoyl-[acyl-carrier protein]. (3R)-3-Hydroxybutanoyl-[acyl-carrier protein] <=> But-2-enoyl-[acyl-carrier protein] + H2O (R04428, EC 4.2.1.59). Catalysed by 3-hydroxyacyl-[acyl-carrier protein] dehydratase / trans-2-decenoyl-[acyl-carrier protein] isomerase: fabA (H5P29_00055).
* But-2-enoyl-[acyl-carrier protein] <=> Butyryl-[acp]. Butyryl-[acp] + NAD+ <=> But-2-enoyl-[acyl-carrier protein] + NADH + H+ (R04429, EC 1.3.1.9). Catalysed by enoyl-[acyl-carrier protein] reductase I: fabI (H5P29_00065), fabI (H5P29_25175).
* But-2-enoyl-[acyl-carrier protein] <=> Butyryl-[acp]. Butyryl-[acp] + NADP+ <=> But-2-enoyl-[acyl-carrier protein] + NADPH + H+ (R04430, EC 1.3.1.10). Catalysed by enoyl-[acyl-carrier protein] reductase I: fabI.
* Butyryl-[acp] + Malonyl-[acyl-carrier protein] => 3-Oxohexanoyl-[acp]. Butyryl-[acp] + Malonyl-[acyl-carrier protein] <=> 3-Oxohexanoyl-[acp] + CO2 + Acyl-carrier protein (R04952, EC 2.3.1.41). Catalysed by 3-oxoacyl-[acyl-carrier-protein] synthase I: fabB.
* (3R)-3-Hydroxyhexanoyl-[acyl-carrier protein] <=> trans-Hex-2-enoyl-[acp]. (3R)-3-Hydroxyhexanoyl-[acyl-carrier protein] <=> trans-Hex-2-enoyl-[acp] + H2O (R04954, EC 4.2.1.59). Catalysed by 3-hydroxyacyl-[acyl-carrier protein] dehydratase / trans-2-decenoyl-[acyl-carrier protein] isomerase: fabA.
* trans-Hex-2-enoyl-[acp] <=> Hexanoyl-[acp]. Hexanoyl-[acp] + NAD+ <=> trans-Hex-2-enoyl-[acp] + NADH + H+ (R04955, EC 1.3.1.9). Catalysed by enoyl-[acyl-carrier protein] reductase I: fabI.
* trans-Hex-2-enoyl-[acp] <=> Hexanoyl-[acp]. Hexanoyl-[acp] + NADP+ <=> trans-Hex-2-enoyl-[acp] + NADPH + H+ (R04956, EC 1.3.1.10). Catalysed by enoyl-[acyl-carrier protein] reductase I: fabI.
* Hexanoyl-[acp] + Malonyl-[acyl-carrier protein] => 3-Oxooctanoyl-[acp]. Hexanoyl-[acp] + Malonyl-[acyl-carrier protein] <=> 3-Oxooctanoyl-[acp] + CO2 + Acyl-carrier protein (R04957, EC 2.3.1.41). Catalysed by 3-oxoacyl-[acyl-carrier-protein] synthase I: fabB.
* (3R)-3-Hydroxyoctanoyl-[acyl-carrier protein] <=> trans-Oct-2-enoyl-[acp]. (3R)-3-Hydroxyoctanoyl-[acyl-carrier protein] <=> trans-Oct-2-enoyl-[acp] + H2O (R04537, EC 4.2.1.59). Catalysed by 3-hydroxyacyl-[acyl-carrier protein] dehydratase / trans-2-decenoyl-[acyl-carrier protein] isomerase: fabA.
* trans-Oct-2-enoyl-[acp] <=> Octanoyl-[acp]. Octanoyl-[acp] + NAD+ <=> trans-Oct-2-enoyl-[acp] + NADH + H+ (R04958, EC 1.3.1.9). Catalysed by enoyl-[acyl-carrier protein] reductase I: fabI.
* trans-Oct-2-enoyl-[acp] <=> Octanoyl-[acp]. Octanoyl-[acp] + NADP+ <=> trans-Oct-2-enoyl-[acp] + NADPH + H+ (R04959, EC 1.3.1.10). Catalysed by enoyl-[acyl-carrier protein] reductase I: fabI.
* Octanoyl-[acp] + Malonyl-[acyl-carrier protein] => 3-Oxodecanoyl-[acp]. Octanoyl-[acp] + Malonyl-[acyl-carrier protein] <=> 3-Oxodecanoyl-[acp] + CO2 + Acyl-carrier protein (R04960, EC 2.3.1.41). Catalysed by 3-oxoacyl-[acyl-carrier-protein] synthase I: fabB.
* (3R)-3-Hydroxydecanoyl-[acyl-carrier protein] <=> trans-Dec-2-enoyl-[acp]. (3R)-3-Hydroxydecanoyl-[acyl-carrier protein] <=> trans-Dec-2-enoyl-[acp] + H2O (R04535, EC 4.2.1.59). Catalysed by 3-hydroxyacyl-[acyl-carrier protein] dehydratase / trans-2-decenoyl-[acyl-carrier protein] isomerase: fabA.
* trans-Dec-2-enoyl-[acp] <=> Decanoyl-[acp]. Decanoyl-[acp] + NAD+ <=> trans-Dec-2-enoyl-[acp] + NADH + H+ (R04961, EC 1.3.1.9). Catalysed by enoyl-[acyl-carrier protein] reductase I: fabI.
* trans-Dec-2-enoyl-[acp] <=> Decanoyl-[acp]. Decanoyl-[acp] + NADP+ <=> trans-Dec-2-enoyl-[acp] + NADPH + H+ (R04962, EC 1.3.1.10). Catalysed by enoyl-[acyl-carrier protein] reductase I: fabI.
* Decanoyl-[acp] + Malonyl-[acyl-carrier protein] => 3-Oxododecanoyl-[acp]. Decanoyl-[acp] + Malonyl-[acyl-carrier protein] <=> 3-Oxododecanoyl-[acp] + CO2 + Acyl-carrier protein (R04963, EC 2.3.1.41). Catalysed by 3-oxoacyl-[acyl-carrier-protein] synthase I: fabB.
* (3R)-3-Hydroxydodecanoyl-[acyl-carrier protein] <=> trans-Dodec-2-enoyl-[acp]. (3R)-3-Hydroxydodecanoyl-[acyl-carrier protein] <=> trans-Dodec-2-enoyl-[acp] + H2O (R04965, EC 4.2.1.59). Catalysed by 3-hydroxyacyl-[acyl-carrier protein] dehydratase / trans-2-decenoyl-[acyl-carrier protein] isomerase: fabA.
* trans-Dodec-2-enoyl-[acp] <=> Dodecanoyl-[acyl-carrier protein]. Dodecanoyl-[acyl-carrier protein] + NAD+ <=> trans-Dodec-2-enoyl-[acp] + NADH + H+ (R04724, EC 1.3.1.9). Catalysed by enoyl-[acyl-carrier protein] reductase I: fabI.
* trans-Dodec-2-enoyl-[acp] <=> Dodecanoyl-[acyl-carrier protein]. Dodecanoyl-[acyl-carrier protein] + NADP+ <=> trans-Dodec-2-enoyl-[acp] + NADPH + H+ (R04725, EC 1.3.1.10). Catalysed by enoyl-[acyl-carrier protein] reductase I: fabI.
* Dodecanoyl-[acyl-carrier protein] + Malonyl-[acyl-carrier protein] => 3-Oxotetradecanoyl-[acp]. Dodecanoyl-[acyl-carrier protein] + Malonyl-[acyl-carrier protein] <=> 3-Oxotetradecanoyl-[acp] + CO2 + Acyl-carrier protein (R04726, EC 2.3.1.41). Catalysed by 3-oxoacyl-[acyl-carrier-protein] synthase I: fabB.
* (3R)-3-Hydroxytetradecanoyl-[acyl-carrier protein] <=> trans-Tetradec-2-enoyl-[acp]. (3R)-3-Hydroxytetradecanoyl-[acyl-carrier protein] <=> trans-Tetradec-2-enoyl-[acp] + H2O (R04568, EC 4.2.1.59). Catalysed by 3-hydroxyacyl-[acyl-carrier protein] dehydratase / trans-2-decenoyl-[acyl-carrier protein] isomerase: fabA.
* trans-Tetradec-2-enoyl-[acp] <=> Tetradecanoyl-[acp]. Tetradecanoyl-[acp] + NAD+ <=> trans-Tetradec-2-enoyl-[acp] + NADH + H+ (R04966, EC 1.3.1.9). Catalysed by enoyl-[acyl-carrier protein] reductase I: fabI.
* trans-Tetradec-2-enoyl-[acp] <=> Tetradecanoyl-[acp]. Tetradecanoyl-[acp] + NADP+ <=> trans-Tetradec-2-enoyl-[acp] + NADPH + H+ (R04967, EC 1.3.1.10). Catalysed by enoyl-[acyl-carrier protein] reductase I: fabI.
* Tetradecanoyl-[acp] + Malonyl-[acyl-carrier protein] => 3-Oxohexadecanoyl-[acp]. Tetradecanoyl-[acp] + Malonyl-[acyl-carrier protein] <=> 3-Oxohexadecanoyl-[acp] + CO2 + Acyl-carrier protein (R04968, EC 2.3.1.41). Catalysed by 3-oxoacyl-[acyl-carrier-protein] synthase I: fabB.
* (3R)-3-Hydroxypalmitoyl-[acyl-carrier protein] <=> trans-Hexadec-2-enoyl-[acp]. (3R)-3-Hydroxypalmitoyl-[acyl-carrier protein] <=> trans-Hexadec-2-enoyl-[acp] + H2O (R04544, EC 4.2.1.59). Catalysed by 3-hydroxyacyl-[acyl-carrier protein] dehydratase / trans-2-decenoyl-[acyl-carrier protein] isomerase: fabA.
* trans-Hexadec-2-enoyl-[acp] <=> Hexadecanoyl-[acp]. Hexadecanoyl-[acp] + NAD+ <=> trans-Hexadec-2-enoyl-[acp] + NADH + H+ (R04969, EC 1.3.1.9). Catalysed by enoyl-[acyl-carrier protein] reductase I: fabI.
* trans-Hexadec-2-enoyl-[acp] <=> Hexadecanoyl-[acp]. Hexadecanoyl-[acp] + NADP+ <=> trans-Hexadec-2-enoyl-[acp] + NADPH + H+ (R04970, EC 1.3.1.10). Catalysed by enoyl-[acyl-carrier protein] reductase I: fabI.
* Acetyl-CoA <=> Malonyl-CoA. ATP + Acetyl-CoA + HCO3- <=> ADP + Orthophosphate + Malonyl-CoA (R00742, EC 6.4.1.2). Catalysed by acetyl-CoA carboxylase, biotin carboxylase subunit: accC (H5P29_17150).
* Acyl-[acyl-carrier protein] + Malonyl-[acyl-carrier protein] => 3-Oxoacyl-[acyl-carrier protein]. Acyl-[acyl-carrier protein] + Malonyl-[acyl-carrier protein] <=> 3-Oxoacyl-[acyl-carrier protein] + CO2 + Acyl-carrier protein (R02768, EC 2.3.1.41). Catalysed by 3-oxoacyl-[acyl-carrier-protein] synthase I: fabB.
* (3R)-3-Hydroxyacyl-[acyl-carrier protein] <=> trans-2,3-Dehydroacyl-[acyl-carrier protein]. (3R)-3-Hydroxyacyl-[acyl-carrier protein] <=> trans-2,3-Dehydroacyl-[acyl-carrier protein] + H2O (R10208, EC 4.2.1.59). Catalysed by 3-hydroxyacyl-[acyl-carrier protein] dehydratase / trans-2-decenoyl-[acyl-carrier protein] isomerase: fabA.
* trans-2,3-Dehydroacyl-[acyl-carrier protein] <=> Acyl-[acyl-carrier protein]. Acyl-[acyl-carrier protein] + NAD+ <=> trans-2,3-Dehydroacyl-[acyl-carrier protein] + NADH + H+ (R01403, EC 1.3.1.9). Catalysed by enoyl-[acyl-carrier protein] reductase I: fabI.
* trans-2,3-Dehydroacyl-[acyl-carrier protein] <=> Acyl-[acyl-carrier protein]. Acyl-[acyl-carrier protein] + NADP+ <=> trans-2,3-Dehydroacyl-[acyl-carrier protein] + NADPH + H+ (R01404, EC 1.3.1.10). Catalysed by enoyl-[acyl-carrier protein] reductase I: fabI.
* Hexadecanoyl-[acp] + Malonyl-[acyl-carrier protein] => 3-Oxostearoyl-[acp]. Hexadecanoyl-[acp] + Malonyl-[acyl-carrier protein] <=> 3-Oxostearoyl-[acp] + Acyl-carrier protein + CO2 (R07762, EC 2.3.1.41). Catalysed by 3-oxoacyl-[acyl-carrier-protein] synthase I: fabB.
* (2E)-Octadecenoyl-[acp] <=> Octadecanoyl-[acyl-carrier protein]. (2E)-Octadecenoyl-[acp] + NADH + H+ <=> Octadecanoyl-[acyl-carrier protein] + NAD+ (R07765, EC 1.3.1.9). Catalysed by enoyl-[acyl-carrier protein] reductase I: fabI.
* trans-Dec-2-enoyl-[acp] <=> cis-Dec-3-enoyl-[acp] (R07639, EC 5.3.3.14). Catalysed by 3-hydroxyacyl-[acyl-carrier protein] dehydratase / trans-2-decenoyl-[acyl-carrier protein] isomerase: fabA.
